Starch and sucrose metabolism in Escherichia coli O111 H8 str CVM9574
Subsystem of AGORA2 Escherichia coli O111 H8 str CVM9574, a genome-scale metabolic model of Escherichia coli O111 H8 str CVM9574, version 2.01. It holds 17 reactions and 11 genes.

- Maltose + maltotriose -> D-glucose + Maltotetraose in the cytosol. Amylomaltase (maltotriose) (EC 2.4.1.25), encoded by BC92_RS09585. MetaNetX MNXR94163.
- Maltose + Maltotetraose -> D-glucose + maltopentaose in the cytosol. Amylomaltase (maltotetraose) (EC 2.4.1.25), encoded by BC92_RS09585. MetaNetX MNXR94164.
- Maltose + maltopentaose -> D-glucose + Maltohexaose in the cytosol. Amylomaltase (maltopentaose) (EC 2.4.1.25), encoded by BC92_RS09585. MetaNetX MNXR94165.
- Maltose + Maltohexaose -> D-glucose + maltoheptaose in the cytosol. Amylomaltase (maltohexaose) (EC 2.4.1.25), encoded by BC92_RS09585. MetaNetX MNXR94166.
- maltoheptaose + phosphate <-> D-Glucose 1-phosphate + Maltohexaose in the cytosol. Maltodextrin phosphorylase (maltoheptaose) (EC 2.4.1.1), encoded by BC92_RS09580. MetaNetX MNXR39736.
- maltopentaose + phosphate <-> D-Glucose 1-phosphate + Maltotetraose in the cytosol. Maltodextrin phosphorylase (maltopentaose) (EC 2.4.1.1), encoded by BC92_RS09580. MetaNetX MNXR83380.
- Maltohexaose + phosphate <-> D-Glucose 1-phosphate + maltopentaose in the cytosol. Maltodextrin phosphorylase (maltohexaose) (EC 2.4.1.1), encoded by BC92_RS09580. MetaNetX MNXR39735.
- cellobiose + H2O <-> 2 beta D-glucose in the cytosol. 1,4-beta-D-Glucan glucohydrolase, reversible (EC 3.2.1.21), encoded by BC92_RS13190. MetaNetX MNXR14507.
- ADP alpha-D-glucoside(2-) -> ADP + Glycogen + H+ in the cytosol. glycogen synthase (ADPGlc) (EC 2.4.1.21), encoded by BC92_RS09510. MetaNetX MNXR80378.
- Glycogen + phosphate -> D-Glucose 1-phosphate in the cytosol. glycogen phosphorylase, encoded by BC92_RS09580 or BC92_RS09515. MetaNetX MNXR93939.
- H2O + Maltose -> 2 D-glucose in the cytosol. Alpha-Glucosidase (EC 3.2.1.20), encoded by BC92_RS24650. KEGG R00028; MetaNetX MNXR101350.
- H2O + Maltose 6-phosphate -> D-Glucose 6-phosphate + D-glucose in the cytosol. maltose-6-phosphate hydrolase (EC 3.2.1.122), no gene assigned. MetaNetX MNXR93691.
- D-Glucose 6-phosphate + UDPglucose -> H+ + alpha,alpha-Trehalose 6-phosphate + UDP in the cytosol. alpha,alpha-trehalose-phosphate synthase (UDP-forming) (EC 2.4.1.15), encoded by BC92_RS06800. MetaNetX MNXR69996.
- H2O + alpha,alpha-Trehalose 6-phosphate -> D-Glucose 6-phosphate + D-glucose in the cytosol. trehalose-6-phosphate hydrolase (EC 3.2.1.93), encoded by BC92_RS17340. MetaNetX MNXR93690.
- H2O + alpha,alpha-Trehalose 6-phosphate -> phosphate + Trehalose in the cytosol. trehalose-phosphatase (EC 3.1.3.12), encoded by BC92_RS06795. MetaNetX MNXR5121.
- H2O + Trehalose -> 2 D-glucose in the cytosol. Alpha, Alpha-Trehalase (EC 3.2.1.28), encoded by BC92_RS18695. KEGG R06103; MetaNetX MNXR95163.
- Acetyl-CoA + Maltose <-> Acetyl-maltose + CoA in the cytosol. maltose O-acetyltransferase (EC 2.3.1.79), encoded by BC92_RS24945. MetaNetX MNXR3392.